A KEGG organism pathway
Organism: Mycobacterium tuberculosis BT1 (Prokaryotes > Bacteria > Actinomycetota > Mycobacterium) (part 2 of 2)
The steps and any description are KEGG's general ones. This genome's genes are matched to them by orthology.

[Further reactions]
* L-Serine <=> 5,10-Methylenetetrahydromethanopterin. L-Serine + 5,6,7,8-Tetrahydromethanopterin <=> 5,10-Methylenetetrahydromethanopterin + Glycine + H2O (R09099, EC 2.1.2.1). Catalysed by glycine hydroxymethyltransferase: glyA2, glyA.
* 2-Phospho-D-glycerate <=> 3-Phospho-D-glycerate (R01518, EC 5.4.2.11). Catalysed by 2,3-bisphosphoglycerate-dependent phosphoglycerate mutase: gpm1 (HKBT1_0509).
* alpha-D-Glucose 6-phosphate <=> beta-D-Fructose 6-phosphate (R02740, EC 5.3.1.9). Catalysed by glucose-6-phosphate isomerase: pgi.
* S-(Hydroxymethyl)glutathione <=> S-Formylglutathione. S-(Hydroxymethyl)glutathione + NAD+ <=> S-Formylglutathione + NADH + H+ (R06983, EC 1.1.1.284). Catalysed by S-(hydroxymethyl)glutathione dehydrogenase / alcohol dehydrogenase: adhB (HKBT1_0800).
* L-Aspartate 4-semialdehyde <=> (2S,4S)-4-Hydroxy-2,3,4,5-tetrahydrodipicolinate. L-Aspartate 4-semialdehyde + Pyruvate <=> (2S,4S)-4-Hydroxy-2,3,4,5-tetrahydrodipicolinate + H2O (R10147, EC 4.3.3.7). Catalysed by 4-hydroxy-tetrahydrodipicolinate synthase: dapA (HKBT1_2897).
* 3-Hydroxypimeloyl-CoA <=> 3-Oxopimeloyl-CoA. 3-Hydroxypimeloyl-CoA + NAD+ <=> 3-Oxopimeloyl-CoA + NADH + H+ (R05305, EC 1.1.1.35). Catalysed by 3-hydroxyacyl-CoA dehydrogenase / enoyl-CoA hydratase / 3-hydroxybutyryl-CoA epimerase: fadB.
* 3-Oxopimeloyl-CoA <=> Glutaryl-CoA. 3-Oxopimeloyl-CoA + CoA <=> Glutaryl-CoA + Acetyl-CoA (R05586, EC 2.3.1.16). Catalysed by acetyl-CoA acyltransferase: ltp1, fadA5, fadA6.
* Urea <=> HCO3- + Ammonia. Urea + 2 H2O <=> HCO3- + 2 Ammonia (R13420, EC 3.5.1.5). Catalysed by urease subunit alpha: ureC (HKBT1_1939); urease subunit beta: ureB (HKBT1_1938); urease subunit gamma: ureA (HKBT1_1937).
* Ammonia <=> L-Glutamine. ATP + L-Glutamate + Ammonia <=> ADP + Orthophosphate + L-Glutamine (R00253, EC 6.3.1.2). Catalysed by glutamine synthetase: glnA3 (HKBT1_1967), glnA1 (HKBT1_2341), glnA2 (HKBT1_2343), glnA4 (HKBT1_3005).
* Acrylic acid <=> Acrylamide. Acrylic acid + Ammonia <=> Acrylamide + H2O (R05551, EC 3.5.1.4). Catalysed by amidase: amiB2 (HKBT1_1342), amiA2 (HKBT1_2493), amiC (HKBT1_3033), HKBT1_3339, amiD (HKBT1_3564).
* 3'-Phosphoadenylyl sulfate <=> Adenylyl sulfate. 3'-Phosphoadenylyl sulfate + H2O <=> Adenylyl sulfate + Orthophosphate (R00508, EC 3.1.3.7). Catalysed by 3'(2'), 5'-bisphosphate nucleotidase: cysQ (HKBT1_2249); bifunctional oligoribonuclease and PAP phosphatase NrnA: HKBT1_2980.
* O-Succinyl-L-homoserine + Hydrogen sulfide <=> L-Homocysteine + Succinate (R01288, EC 2.5.1.48, 2.5.1.-). Catalysed by cystathionine gamma-synthase: metB (HKBT1_1140); O-succinylhomoserine sulfhydrylase: metZ (HKBT1_0406).
* Hydrogen sulfide <=> Polysulfide. n Hydrogen sulfide + n Quinone <=> Polysulfide + n Hydroquinone (R10152, EC 1.8.5.4). Catalysed by sulfide:quinone oxidoreductase: HKBT1_0347.
* Methanethiol <=> Dimethyl sulfide. S-Adenosyl-L-methionine + Methanethiol <=> S-Adenosyl-L-homocysteine + Dimethyl sulfide (R11546, EC 2.1.1.334). Catalysed by methanethiol S-methyltransferase: HKBT1_3414.
* Thiosulfate <=> Sulfite. Thiosulfate + Cyanide ion <=> Sulfite + Thiocyanate (R01931, EC 2.8.1.1). Catalysed by thiosulfate/3-mercaptopyruvate sulfurtransferase: cysA2 (HKBT1_0857), sseB (HKBT1_2412), cysA3 (HKBT1_3274), sseA (HKBT1_3461).
* D-Glucose 1-phosphate <=> UDP-glucose. UTP + D-Glucose 1-phosphate <=> Diphosphate + UDP-glucose (R00289, EC 2.7.7.9). Catalysed by UTP--glucose-1-phosphate uridylyltransferase: galU (HKBT1_1043).
* UDP-glucose <=> UDP-glucuronate. UDP-glucose + H2O + 2 NAD+ <=> UDP-glucuronate + 2 NADH + 2 H+ (R00286, EC 1.1.1.22). Catalysed by UDPglucose 6-dehydrogenase: udgA (HKBT1_0339).
* O-Phospho-L-serine <=> L-Serine. O-Phospho-L-serine + H2O <=> L-Serine + Orthophosphate (R00582, EC 3.1.3.3). Catalysed by phosphoserine phosphatase: serB2 (HKBT1_3197).
* Ethanol <=> Acetaldehyde. Ethanol + NADP+ <=> Acetaldehyde + NADPH + H+ (R00746, EC 1.1.1.2). Catalysed by alcohol dehydrogenase (NADP+): adhC (HKBT1_3200).
* Ethanol <=> Acetaldehyde. Ethanol + NAD+ <=> Acetaldehyde + NADH + H+ (R00754, EC 1.1.1.1). Catalysed by alcohol dehydrogenase: adh (HKBT1_1631); S-(hydroxymethyl)glutathione dehydrogenase / alcohol dehydrogenase: adhB; alcohol dehydrogenase, propanol-preferring: adhA (HKBT1_1951).
* D-Fructose 1-phosphate <=> Glycerone phosphate. D-Fructose 1-phosphate <=> Glycerone phosphate + D-Glyceraldehyde (R02568, EC 4.1.2.13). Catalysed by fructose-bisphosphate aldolase, class II: fba.
* beta-D-Glucose <=> beta-D-Glucose 6-phosphate. ATP + beta-D-Glucose <=> ADP + beta-D-Glucose 6-phosphate (R01600, EC 2.7.1.2). Catalysed by glucokinase: HKBT1_0682.
* beta-D-Glucose <=> beta-D-Glucose 6-phosphate. Polyphosphate + beta-D-Glucose <=> Polyphosphate + beta-D-Glucose 6-phosphate (R02187, EC 2.7.1.63). Catalysed by polyphosphate glucokinase: ppgK (HKBT1_2845).
* alpha-D-Glucose <=> alpha-D-Glucose 6-phosphate. ATP + alpha-D-Glucose <=> ADP + alpha-D-Glucose 6-phosphate (R01786, EC 2.7.1.2). Catalysed by glucokinase: HKBT1_0682.
* alpha-D-Glucose <=> alpha-D-Glucose 6-phosphate. Polyphosphate + alpha-D-Glucose <=> Polyphosphate + alpha-D-Glucose 6-phosphate (R02189, EC 2.7.1.63). Catalysed by polyphosphate glucokinase: ppgK.
* D-Glucose 1-phosphate <=> alpha-D-Glucose 6-phosphate (R00959, EC 5.4.2.2). Catalysed by phosphoglucomutase: pgmA (HKBT1_3223).
* Butanal <=> Butanoyl-CoA. Butanal + CoA + NAD+ <=> Butanoyl-CoA + NADH + H+ (R01172, EC 1.2.1.10). Catalysed by acetaldehyde dehydrogenase: HKBT1_3736.
* Benzoyl phosphate <=> Benzoate. Benzoyl phosphate + H2O <=> Benzoate + Orthophosphate (R01421, EC 3.6.1.7). Catalysed by acylphosphatase: acyP (HKBT1_3068).
* Cholesterol <=> Cholest-4-en-3-one. Cholesterol + Oxygen <=> Cholest-4-en-3-one + Hydrogen peroxide (R01459, EC 1.1.3.6). Catalysed by cholesterol oxidase: choD (HKBT1_3600).
* Cholest-4-en-3-one <=> Delta4-Dafachronic acid. Cholest-4-en-3-one + 6 Reduced ferredoxin + 6 H+ + 3 Oxygen <=> Delta4-Dafachronic acid + 6 Oxidized ferredoxin + 4 H2O (R11357, EC 1.14.15.29). Catalysed by cholest-4-en-3-one 26-monooxygenase: cyp125 (HKBT1_3746).
* Delta4-Dafachronic acid <=> (25S)-3-Oxocholest-4-en-26-oyl-CoA. ATP + Delta4-Dafachronic acid + CoA <=> AMP + Diphosphate + (25S)-3-Oxocholest-4-en-26-oyl-CoA (R10770, EC 6.2.1.42). Catalysed by 3-oxocholest-4-en-26-oate---CoA ligase: fadD19 (HKBT1_3716).
* (25S)-3-Oxocholest-4-en-26-oyl-CoA <=> 3-Oxocholest-4,24-dien-26-oyl-CoA. (25S)-3-Oxocholest-4-en-26-oyl-CoA + Acceptor <=> 3-Oxocholest-4,24-dien-26-oyl-CoA + Reduced acceptor (R13463, EC 1.3.99.-). Catalysed by 3-oxocholest-4-en-26-oyl-CoA dehydrogenase alpha subunit: fadE26 (HKBT1_3706); 3-oxocholest-4-en-26-oyl-CoA dehydrogenase beta subunit: fadE27 (HKBT1_3707).
* Cholest-4-en-3-one <=> (25R)-3-Oxocholest-4-en-26-oate. Cholest-4-en-3-one + 6 Reduced [2Fe-2S] ferredoxin + 3 Oxygen <=> (25R)-3-Oxocholest-4-en-26-oate + 6 Oxidized [2Fe-2S] ferredoxin + 4 H2O (R11361, EC 1.14.15.28). Catalysed by cholest-4-en-3-one 26-monooxygenase: cyp142 (HKBT1_3719).
* (25R)-3-Oxocholest-4-en-26-oate <=> (25R)-3-Oxocholest-4-en-26-oyl-CoA. (25R)-3-Oxocholest-4-en-26-oate + ATP + CoA <=> (25R)-3-Oxocholest-4-en-26-oyl-CoA + AMP + Diphosphate (R13461, EC 6.2.1.42). Catalysed by 3-oxocholest-4-en-26-oate---CoA ligase: fadD19.
* Pyridoxamine <=> Pyridoxal. Pyridoxamine + H2O + Oxygen <=> Pyridoxal + Ammonia + Hydrogen peroxide (R01710, EC 1.4.3.5). Catalysed by pyridoxamine 5'-phosphate oxidase: pdxH (HKBT1_2750).
* Pyridoxine <=> Pyridoxal. Pyridoxine + Oxygen <=> Pyridoxal + Hydrogen peroxide (R01711, EC 1.4.3.5). Catalysed by pyridoxamine 5'-phosphate oxidase: pdxH.
* L-Homoserine <=> O-Phospho-L-homoserine. ATP + L-Homoserine <=> ADP + O-Phospho-L-homoserine (R01771, EC 2.7.1.39). Catalysed by homoserine kinase: thrB (HKBT1_1376).
* O-Phospho-L-homoserine <=> L-Threonine. O-Phospho-L-homoserine + H2O <=> L-Threonine + Orthophosphate (R01466, EC 4.2.3.1). Catalysed by threonine synthase: thrC (HKBT1_1375).
* L-Homoserine <=> L-Aspartate 4-semialdehyde. L-Homoserine + NAD+ <=> L-Aspartate 4-semialdehyde + NADH + H+ (R01773, EC 1.1.1.3). Catalysed by homoserine dehydrogenase: thrA (HKBT1_1374).
* L-Homoserine <=> L-Aspartate 4-semialdehyde. L-Homoserine + NADP+ <=> L-Aspartate 4-semialdehyde + NADPH + H+ (R01775, EC 1.1.1.3). Catalysed by homoserine dehydrogenase: thrA.
* L-Homoserine <=> O-Succinyl-L-homoserine. Succinyl-CoA + L-Homoserine <=> CoA + O-Succinyl-L-homoserine (R01777, EC 2.3.1.46). Catalysed by homoserine O-acetyltransferase/O-succinyltransferase: metX (HKBT1_3527).
* Androstenedione <=> Androsta-1,4-diene-3,17-dione. Androstenedione + Acceptor <=> Androsta-1,4-diene-3,17-dione + Reduced acceptor (R09884, EC 1.3.99.4). Catalysed by 3-oxosteroid 1-dehydrogenase: HKBT1_3738.
* Androsta-1,4-diene-3,17-dione <=> 9alpha-Hydroxyandrosta-1,4-diene-3,17-dione. Androsta-1,4-diene-3,17-dione + 2 Reduced ferredoxin + 2 H+ + Oxygen <=> 9alpha-Hydroxyandrosta-1,4-diene-3,17-dione + 2 Oxidized ferredoxin + H2O (R09860, EC 1.14.15.30). Catalysed by 3-ketosteroid 9alpha-monooxygenase subunit A: HKBT1_3727; 3-ketosteroid 9alpha-monooxygenase subunit B: hmp (HKBT1_3773).
* 3-Hydroxy-9,10-secoandrosta-1,3,5(10)-triene-9,17-dione <=> 3,4-Dihydroxy-9,10-secoandrosta-1,3,5(10)-triene-9,17-dione. 3-Hydroxy-9,10-secoandrosta-1,3,5(10)-triene-9,17-dione + Reduced FMN + Oxygen <=> 3,4-Dihydroxy-9,10-secoandrosta-1,3,5(10)-triene-9,17-dione + FMN + H2O (R09819, EC 1.14.14.12). Catalysed by 3-hydroxy-9,10-secoandrosta-1,3,5(10)-triene-9,17-dione monooxygenase: HKBT1_3772.
* 3,4-Dihydroxy-9,10-secoandrosta-1,3,5(10)-triene-9,17-dione <=> 3-Hydroxy-5,9,17-trioxo-4,5:9,10-disecoandrosta-1(10),2-dien-4-oate. 3,4-Dihydroxy-9,10-secoandrosta-1,3,5(10)-triene-9,17-dione + Oxygen <=> 3-Hydroxy-5,9,17-trioxo-4,5:9,10-disecoandrosta-1(10),2-dien-4-oate (R04597, EC 1.13.11.25). Catalysed by 3,4-dihydroxy-9,10-secoandrosta-1,3,5(10)-triene-9,17-dione 4,5-dioxygenase: bphC (HKBT1_3770).
* Links 3-Hydroxy-5,9,17-trioxo-4,5:9,10-disecoandrosta-1(10),2-dien-4-oate and 3-[(3aS,4S,7aS)-7a-Methyl-1,5-dioxo-octahydro-1H-inden-4-yl]propanoate. 3-Hydroxy-5,9,17-trioxo-4,5:9,10-disecoandrosta-1(10),2-dien-4-oate + H2O <=> 3-[(3aS,4S,7aS)-7a-Methyl-1,5-dioxo-octahydro-1H-inden-4-yl]propanoate + (2Z,4Z)-2-Hydroxyhexa-2,4-dienoate (R09883, EC 3.7.1.17). Catalysed by 4,5:9,10-diseco-3-hydroxy-5,9,17-trioxoandrosta-1(10),2-diene-4-oate hydrolase: bphD (HKBT1_3771).
* 3-[(3aS,4S,7aS)-7a-Methyl-1,5-dioxo-octahydro-1H-inden-4-yl]propanoate <=> 3-[(3aS,4S,7aS)-7a-Methyl-1,5-dioxo-octahydro-1H-inden-4-yl]propanoyl-CoA. ATP + 3-[(3aS,4S,7aS)-7a-Methyl-1,5-dioxo-octahydro-1H-inden-4-yl]propanoate + CoA <=> AMP + Diphosphate + 3-[(3aS,4S,7aS)-7a-Methyl-1,5-dioxo-octahydro-1H-inden-4-yl]propanoyl-CoA (R10769, EC 6.2.1.41). Catalysed by HIP---CoA ligase: fadD3 (HKBT1_3762).
* 3-[(3aS,4S,7aS)-7a-Methyl-1,5-dioxo-octahydro-1H-inden-4-yl]propanoyl-CoA <=> 3-[(3aS,4S,5R,7aS)-5-Hydroxy-7a-methyl-1-oxooctahydro-1H-inden-4-yl]propanoyl-CoA (R13475, EC 1.1.-.-). Catalysed by hydroxylacyl dehydrogenase: HKBT1_3760.
* N-Succinyl-LL-2,6-diaminoheptanedioate <=> LL-2,6-Diaminoheptanedioate. N-Succinyl-LL-2,6-diaminoheptanedioate + H2O <=> Succinate + LL-2,6-Diaminoheptanedioate (R02734, EC 3.5.1.18). Catalysed by succinyl-diaminopimelate desuccinylase: dapE (HKBT1_1278).
* LL-2,6-Diaminoheptanedioate <=> meso-2,6-Diaminoheptanedioate (R02735, EC 5.1.1.7). Catalysed by diaminopimelate epimerase: dapF (HKBT1_2869).
* meso-2,6-Diaminoheptanedioate <=> L-Lysine. meso-2,6-Diaminoheptanedioate <=> L-Lysine + CO2 (R00451, EC 4.1.1.20). Catalysed by diaminopimelate decarboxylase: lysA (HKBT1_1373).
* L-Fuculose 1-phosphate <=> (S)-Lactaldehyde + Glycerone phosphate. L-Fuculose 1-phosphate <=> Glycerone phosphate + (S)-Lactaldehyde (R02262, EC 4.1.2.17). Catalysed by L-fuculose-phosphate aldolase: fucA (HKBT1_0763).
* 2-Carboxy-2,5-dihydro-5-oxofuran-2-acetate <=> 2-Oxo-2,3-dihydrofuran-5-acetate. 2-Carboxy-2,5-dihydro-5-oxofuran-2-acetate <=> 2-Oxo-2,3-dihydrofuran-5-acetate + CO2 (R03470, EC 4.1.1.44). Catalysed by 4-carboxymuconolactone decarboxylase: cmd (HKBT1_0810).
* D-Allose 6-phosphate <=> D-Allulose 6-phosphate (R09030, EC 5.3.1.6). Catalysed by ribose 5-phosphate isomerase B: HKBT1_2603.
* 7-Methyl-3-oxo-6-octenoyl-CoA <=> 5-Methylhex-4-enoyl-CoA + Acetyl-CoA. 7-Methyl-3-oxo-6-octenoyl-CoA + CoA <=> 5-Methylhex-4-enoyl-CoA + Acetyl-CoA (R08091, EC 2.3.1.16). Catalysed by acetyl-CoA acyltransferase: ltp1, fadA5, fadA6.
* (2E)-5-Methylhexa-2,4-dienoyl-CoA <=> 3-Hydroxy-5-methylhex-4-enoyl-CoA. (2E)-5-Methylhexa-2,4-dienoyl-CoA + H2O <=> 3-Hydroxy-5-methylhex-4-enoyl-CoA (R08093, EC 4.2.1.17). Catalysed by enoyl-CoA hydratase: echA8, echA12, echA14, echA17; 3-hydroxyacyl-CoA dehydrogenase / enoyl-CoA hydratase / 3-hydroxybutyryl-CoA epimerase: fadB.
* 3-Hydroxy-5-methylhex-4-enoyl-CoA <=> 5-Methyl-3-oxo-4-hexenoyl-CoA. 3-Hydroxy-5-methylhex-4-enoyl-CoA + NAD+ <=> 5-Methyl-3-oxo-4-hexenoyl-CoA + NADH + H+ (R08094, EC 1.1.1.35). Catalysed by 3-hydroxyacyl-CoA dehydrogenase / enoyl-CoA hydratase / 3-hydroxybutyryl-CoA epimerase: fadB.
* 5-Methyl-3-oxo-4-hexenoyl-CoA <=> 3-Methylcrotonyl-CoA. 5-Methyl-3-oxo-4-hexenoyl-CoA + CoA <=> 3-Methylcrotonyl-CoA + Acetyl-CoA (R08095, EC 2.3.1.16). Catalysed by acetyl-CoA acyltransferase: ltp1, fadA5, fadA6.
* O-Phospho-L-serine <=> 3-Phosphonooxypyruvate. O-Phospho-L-serine + 2-Oxoglutarate <=> 3-Phosphonooxypyruvate + L-Glutamate (R04173, EC 2.6.1.52). Catalysed by phosphoserine aminotransferase: serC (HKBT1_0927).
* 2,3,4,5-Tetrahydrodipicolinate <=> (2S,4S)-4-Hydroxy-2,3,4,5-tetrahydrodipicolinate. 2,3,4,5-Tetrahydrodipicolinate + NAD+ + H2O <=> (2S,4S)-4-Hydroxy-2,3,4,5-tetrahydrodipicolinate + NADH + H+ (R04198, EC 1.17.1.8). Catalysed by 4-hydroxy-tetrahydrodipicolinate reductase: dapB (HKBT1_2918).
* 2,3,4,5-Tetrahydrodipicolinate <=> (2S,4S)-4-Hydroxy-2,3,4,5-tetrahydrodipicolinate. 2,3,4,5-Tetrahydrodipicolinate + NADP+ + H2O <=> (2S,4S)-4-Hydroxy-2,3,4,5-tetrahydrodipicolinate + NADPH + H+ (R04199, EC 1.17.1.8). Catalysed by 4-hydroxy-tetrahydrodipicolinate reductase: dapB.
* Protoanemonin <=> cis-Acetylacrylate. Protoanemonin + H2O <=> cis-Acetylacrylate (R05510, EC 3.1.1.45). Catalysed by carboxymethylenebutenolidase: HKBT1_2169, HKBT1_2910.
* 2,3,4,5-Tetrahydrodipicolinate <=> N-Succinyl-2-L-amino-6-oxoheptanedioate. Succinyl-CoA + 2,3,4,5-Tetrahydrodipicolinate + H2O <=> CoA + N-Succinyl-2-L-amino-6-oxoheptanedioate (R04365, EC 2.3.1.117). Catalysed by 2,3,4,5-tetrahydropyridine-2,6-dicarboxylate N-succinyltransferase: HKBT1_1277.
* N-Succinyl-LL-2,6-diaminoheptanedioate <=> N-Succinyl-2-L-amino-6-oxoheptanedioate. N-Succinyl-LL-2,6-diaminoheptanedioate + 2-Oxoglutarate <=> N-Succinyl-2-L-amino-6-oxoheptanedioate + L-Glutamate (R04475, EC 2.6.1.17). Catalysed by acetylornithine/N-succinyldiaminopimelate aminotransferase: argD (HKBT1_1745); N-succinyldiaminopimelate aminotransferase: HKBT1_0901.
* cis-4-Carboxymethylenebut-2-en-4-olide <=> 2-Maleylacetate. cis-4-Carboxymethylenebut-2-en-4-olide + H2O <=> 2-Maleylacetate (R03893, EC 3.1.1.45). Catalysed by carboxymethylenebutenolidase: HKBT1_2169, HKBT1_2910.
* 1,2-Dichloroethane <=> 2-Chloroethanol. 1,2-Dichloroethane + H2O <=> 2-Chloroethanol + Hydrochloric acid (R05284, EC 3.8.1.5). Catalysed by haloalkane dehalogenase: HKBT1_1922, HKBT1_2416, dhaA (HKBT1_2721).
* Chloroacetaldehyde <=> Chloroacetic acid. Chloroacetaldehyde + NAD+ + H2O <=> Chloroacetic acid + NADH + H+ (R05286, EC 1.2.1.3). Catalysed by aldehyde dehydrogenase (NAD+): HKBT1_0158, HKBT1_0239, aldA.
* trans-1,3-Dichloropropene <=> trans-3-Chloro-2-propene-1-ol. trans-1,3-Dichloropropene + H2O <=> trans-3-Chloro-2-propene-1-ol + Hydrochloric acid (R05367, EC 3.8.1.5). Catalysed by haloalkane dehalogenase: HKBT1_1922, HKBT1_2416, dhaA.
* trans-3-Chloro-2-propene-1-ol <=> trans-3-Chloroallyl aldehyde. trans-3-Chloro-2-propene-1-ol + NAD+ <=> trans-3-Chloroallyl aldehyde + NADH + H+ (R05233, EC 1.1.1.1). Catalysed by alcohol dehydrogenase: adh; S-(hydroxymethyl)glutathione dehydrogenase / alcohol dehydrogenase: adhB; alcohol dehydrogenase, propanol-preferring: adhA.
* trans-3-Chloroallyl aldehyde <=> trans-3-Chloroacrylic acid. trans-3-Chloroallyl aldehyde + H2O <=> trans-3-Chloroacrylic acid + 2 H+ (R05237, EC 1.2.1.3). Catalysed by aldehyde dehydrogenase (NAD+): HKBT1_0158, HKBT1_0239, aldA.
* cis-1,3-Dichloropropene <=> cis-3-Chloro-2-propene-1-ol. cis-1,3-Dichloropropene + H2O <=> cis-3-Chloro-2-propene-1-ol + Hydrochloric acid (R05368, EC 3.8.1.5). Catalysed by haloalkane dehalogenase: HKBT1_1922, HKBT1_2416, dhaA.
* cis-3-Chloro-2-propene-1-ol <=> cis-3-Chloroallyl aldehyde. cis-3-Chloro-2-propene-1-ol + NAD+ <=> cis-3-Chloroallyl aldehyde + NADH + H+ (R05234, EC 1.1.1.1). Catalysed by alcohol dehydrogenase: adh; S-(hydroxymethyl)glutathione dehydrogenase / alcohol dehydrogenase: adhB; alcohol dehydrogenase, propanol-preferring: adhA.
* cis-3-Chloroallyl aldehyde <=> cis-3-Chloroacrylic acid. cis-3-Chloroallyl aldehyde + H2O <=> cis-3-Chloroacrylic acid + 2 H+ (R05238, EC 1.2.1.3). Catalysed by aldehyde dehydrogenase (NAD+): HKBT1_0158, HKBT1_0239, aldA.
* 1,3,4,6-Tetrachloro-1,4-cyclohexadiene <=> 2,4,5-Trichloro-2,5-cyclohexadiene-1-ol. 1,3,4,6-Tetrachloro-1,4-cyclohexadiene + H2O <=> 2,4,5-Trichloro-2,5-cyclohexadiene-1-ol + Hydrochloric acid (R05369, EC 3.8.1.5). Catalysed by haloalkane dehalogenase: HKBT1_1922, HKBT1_2416, dhaA.
* 2,4,5-Trichloro-2,5-cyclohexadiene-1-ol <=> 2,5-Dichloro-2,5-cyclohexadiene-1,4-diol. 2,4,5-Trichloro-2,5-cyclohexadiene-1-ol + H2O <=> 2,5-Dichloro-2,5-cyclohexadiene-1,4-diol + Hydrochloric acid (R05370, EC 3.8.1.5). Catalysed by haloalkane dehalogenase: HKBT1_1922, HKBT1_2416, dhaA.
* Hydroxylaminobenzene <=> 2-Aminophenol. 2-Aminophenol <=> Hydroxylaminobenzene (R05383, EC 5.4.4.1). Catalysed by (hydroxyamino)benzene mutase: hab (HKBT1_3233).
* Benzoylacetyl-CoA <=> Benzoyl-CoA. Benzoylacetyl-CoA + CoA <=> Benzoyl-CoA + Acetyl-CoA (R05506, EC 2.3.1.16). Catalysed by acetyl-CoA acyltransferase: ltp1, fadA5, fadA6.
* Phenylpropanoate <=> cis-3-(Carboxy-ethyl)-3,5-cyclo-hexadiene-1,2-diol. Phenylpropanoate + Oxygen + NADH + H+ <=> cis-3-(Carboxy-ethyl)-3,5-cyclo-hexadiene-1,2-diol + NAD+ (R06782, EC 1.14.12.19). Catalysed by 3-phenylpropionate/trans-cinnamate dioxygenase ferredoxin reductase component: HKBT1_1958.
* cis-2-Chloro-4-carboxymethylenebut-2-en-1,4-olide <=> 2-Chloromaleylacetate. cis-2-Chloro-4-carboxymethylenebut-2-en-1,4-olide + H2O <=> 2-Chloromaleylacetate (R05511, EC 3.1.1.45). Catalysed by carboxymethylenebutenolidase: HKBT1_2169, HKBT1_2910.
* trans-4-Carboxymethylenebut-2-en-4-olide <=> 2-Maleylacetate. trans-4-Carboxymethylenebut-2-en-4-olide + H2O <=> 2-Maleylacetate (R06838, EC 3.1.1.45). Catalysed by carboxymethylenebutenolidase: HKBT1_2169, HKBT1_2910.
* (R)-Limonene <=> Limonene-1,2-epoxide. (R)-Limonene + NADH + Oxygen + H+ <=> Limonene-1,2-epoxide + NAD+ + H2O (R06398, EC 1.14.13.107). Catalysed by limonene 1,2-monooxygenase: HKBT1_3819.
* Limonene-1,2-epoxide <=> Limonene-1,2-diol. Limonene-1,2-epoxide + H2O <=> Limonene-1,2-diol (R05784, EC 3.3.2.8). Catalysed by limonene-1,2-epoxide hydrolase: HKBT1_2884.
* 2,5-Dichloro-carboxymethylenebut-2-en-4-olide <=> 2,5-Dichloro-4-oxohex-2-enedioate. 2,5-Dichloro-carboxymethylenebut-2-en-4-olide + H2O <=> 2,5-Dichloro-4-oxohex-2-enedioate (R06835, EC 3.1.1.45). Catalysed by carboxymethylenebutenolidase: HKBT1_2169, HKBT1_2910.
* 1-Hydroxymethylnaphthalene <=> 1-Naphthaldehyde. 1-Hydroxymethylnaphthalene + NAD+ <=> 1-Naphthaldehyde + NADH + H+ (R06917, EC 1.1.1.1). Catalysed by alcohol dehydrogenase: adh; S-(hydroxymethyl)glutathione dehydrogenase / alcohol dehydrogenase: adhB; alcohol dehydrogenase, propanol-preferring: adhA.
* (2-Naphthyl)methanol <=> 2-Naphthaldehyde. (2-Naphthyl)methanol + NAD+ <=> 2-Naphthaldehyde + NADH + H+ (R06927, EC 1.1.1.1). Catalysed by alcohol dehydrogenase: adh; S-(hydroxymethyl)glutathione dehydrogenase / alcohol dehydrogenase: adhB; alcohol dehydrogenase, propanol-preferring: adhA.
* 2-Phenylacetamide <=> Phenylacetic acid. 2-Phenylacetamide + H2O <=> Phenylacetic acid + Ammonia (R02540, EC 3.5.1.4). Catalysed by amidase: amiB2, amiA2, amiC, HKBT1_3339, amiD.
* beta-1,2,3,4,5,6-Hexachlorocyclohexane <=> beta-2,3,4,5,6-Pentachlorocyclohexanol. beta-1,2,3,4,5,6-Hexachlorocyclohexane + H2O <=> beta-2,3,4,5,6-Pentachlorocyclohexanol + Hydrochloric acid (R07669, EC 3.8.1.5). Catalysed by haloalkane dehalogenase: HKBT1_1922, HKBT1_2416, dhaA.
* beta-2,3,4,5,6-Pentachlorocyclohexanol <=> beta-2,3,5,6-Tetrachloro-1,4-cyclohexanediol. beta-2,3,4,5,6-Pentachlorocyclohexanol + H2O <=> beta-2,3,5,6-Tetrachloro-1,4-cyclohexanediol + Hydrochloric acid (R07670, EC 3.8.1.5). Catalysed by haloalkane dehalogenase: HKBT1_1922, HKBT1_2416, dhaA.
* Thiobenzamide <=> Thiobenzamide S-oxide. Thiobenzamide + Oxygen + NADPH + H+ <=> Thiobenzamide S-oxide + NADP+ + H2O (R07836, EC 1.14.13.-). Catalysed by monooxygenase: HKBT1_3238, ethA (HKBT1_4069).
* Thiobenzamide S-oxide <=> Thiobenzamide S,S-dioxide. Thiobenzamide S-oxide + NADPH + H+ + Oxygen <=> Thiobenzamide S,S-dioxide + NADP+ + H2O (R07837, EC 1.14.13.-). Catalysed by monooxygenase: HKBT1_3238, ethA.
* Benzamide <=> Benzoate. Benzamide + H2O <=> Benzoate + Ammonia (R05590, EC 3.5.1.4). Catalysed by amidase: amiB2, amiA2, amiC, HKBT1_3339, amiD.
* 2,4-Diamino-6-nitrotoluene <=> 4-Acetamido-2-amino-6-nitrotoluene. 2,4-Diamino-6-nitrotoluene + Acetyl-CoA <=> 4-Acetamido-2-amino-6-nitrotoluene + CoA (R08036, EC 2.3.1.5). Catalysed by arylamine N-acetyltransferase: nat (HKBT1_3767).
* Links (R)-(+)-Citronellal and Citronellate. (R)-(+)-Citronellal + NAD+ + H2O <=> Citronellate + NADH + H+ (R08087, EC 1.2.1.-). Catalysed by citronellol/citronellal dehydrogenase: HKBT1_3399.
* Links (S)-(-)-Citronellal and Citronellate. (S)-(-)-Citronellal + NAD+ + H2O <=> Citronellate + NADH + H+ (R08096, EC 1.2.1.-). Catalysed by citronellol/citronellal dehydrogenase: HKBT1_3399.
* 5-Fluoromuconolactone <=> 2-Maleylacetate. 5-Fluoromuconolactone + H2O <=> 2-Maleylacetate + Hydrofluoric acid (R08120, EC 3.1.1.45). Catalysed by carboxymethylenebutenolidase: HKBT1_2169, HKBT1_2910.
* 4-Fluoromuconolactone <=> 2-Maleylacetate. 4-Fluoromuconolactone + H2O <=> 2-Maleylacetate + Hydrofluoric acid (R08121, EC 3.1.1.45). Catalysed by carboxymethylenebutenolidase: HKBT1_2169, HKBT1_2910.
* 2,3,5-Trichlorodienelactone <=> 2,3,5-Trichloromaleylacetate. 2,3,5-Trichlorodienelactone + H2O <=> 2,3,5-Trichloromaleylacetate (R09136, EC 3.1.1.45). Catalysed by carboxymethylenebutenolidase: HKBT1_2169, HKBT1_2910.
* 3-Chloro-2-methyldienelactone <=> 3-Chloro-2-methylmaleylacetate. 3-Chloro-2-methyldienelactone + H2O <=> 3-Chloro-2-methylmaleylacetate (R09220, EC 3.1.1.45). Catalysed by carboxymethylenebutenolidase: HKBT1_2169, HKBT1_2910.
* 2-Chloro-5-methyl-cis-dienelactone <=> 2-Chloro-5-methylmaleylacetate. 2-Chloro-5-methyl-cis-dienelactone + H2O <=> 2-Chloro-5-methylmaleylacetate (R09222, EC 3.1.1.45). Catalysed by carboxymethylenebutenolidase: HKBT1_2169, HKBT1_2910.
* (S)-Limonene <=> (4S)-Limonene-1,2-epoxide. (S)-Limonene + NADH + H+ + Oxygen <=> (4S)-Limonene-1,2-epoxide + NAD+ + H2O (R09385, EC 1.14.13.107). Catalysed by limonene 1,2-monooxygenase: HKBT1_3819.
* (4S)-Limonene-1,2-epoxide <=> (1R,2R,4S)-Limonene-1,2-diol. (4S)-Limonene-1,2-epoxide + H2O <=> (1R,2R,4S)-Limonene-1,2-diol (R09387, EC 3.3.2.8). Catalysed by limonene-1,2-epoxide hydrolase: HKBT1_2884.
* (S)-Limonene <=> (4S)-Limonene-1,2-epoxide. (S)-Limonene + NADPH + Oxygen + H+ <=> (4S)-Limonene-1,2-epoxide + NADP+ + H2O (R09389, EC 1.14.13.107). Catalysed by limonene 1,2-monooxygenase: HKBT1_3819.
* (R)-Limonene <=> Limonene-1,2-epoxide. (R)-Limonene + NADPH + Oxygen + H+ <=> Limonene-1,2-epoxide + NADP+ + H2O (R09393, EC 1.14.13.107). Catalysed by limonene 1,2-monooxygenase: HKBT1_3819.
* Cholesterol <=> Cholest-4-en-3-one. Cholesterol + NAD+ <=> Cholest-4-en-3-one + NADH + H+ (R09920, EC 1.1.1.145, 5.3.3.1). Catalysed by 3beta-hydroxy-Delta5-steroid dehydrogenase / steroid Delta-isomerase: HKBT1_1172.
* 5-Androstene-3,17-dione <=> Androstenedione (R09955, EC 5.3.3.1). Catalysed by steroid Delta-isomerase: HKBT1_0799.
* Links beta-Citronellol and (R)-(+)-Citronellal. beta-Citronellol + NAD+ <=> (R)-(+)-Citronellal + NADH + H+ (R10125, EC 1.1.1.-). Catalysed by citronellol/citronellal dehydrogenase: HKBT1_3399.
* Links (-)-Citronellol and (S)-(-)-Citronellal. (-)-Citronellol + NAD+ <=> (S)-(-)-Citronellal + NADH + H+ (R10126, EC 1.1.1.-). Catalysed by citronellol/citronellal dehydrogenase: HKBT1_3399.
* 3,24-Dioxocholest-4-en-26-oyl-CoA <=> 3-Oxochol-4-en-24-oyl-CoA. 3,24-Dioxocholest-4-en-26-oyl-CoA + CoA <=> 3-Oxochol-4-en-24-oyl-CoA + Propanoyl-CoA (R13467, EC 2.3.1.16). Catalysed by acetyl-CoA acyltransferase: ltp1, fadA5, fadA6.
* 3-Oxochol-4-en-24-oyl-CoA <=> 3-Oxochol-4,22-dien-24-oyl-CoA. 3-Oxochol-4-en-24-oyl-CoA + Acceptor <=> 3-Oxochol-4,22-dien-24-oyl-CoA + Reduced acceptor (R13468, EC 1.3.99.-). Catalysed by 3-oxochol-4-en-24-oyl-CoA dehydrogenase: fadE34 (HKBT1_3775).
* (22S)-Hydroxy-3-oxochol-4-en-24-oyl-CoA <=> 3,22-Dioxochol-4-en-24-oyl-CoA. (22S)-Hydroxy-3-oxochol-4-en-24-oyl-CoA + NAD+ <=> 3,22-Dioxochol-4-en-24-oyl-CoA + NADH + H+ (R13470, EC 1.1.1.-). Catalysed by (22S)-hydroxy-3-oxochol-4-en-24-oyl-CoA dehydrogenase: fabG6 (HKBT1_3704).
* 3,22-Dioxochol-4-en-24-oyl-CoA <=> 3-Oxopregnene-20-carboxyl-CoA. 3,22-Dioxochol-4-en-24-oyl-CoA + CoA <=> 3-Oxopregnene-20-carboxyl-CoA + Acetyl-CoA (R13471, EC 2.3.1.16). Catalysed by acetyl-CoA acyltransferase: ltp1, fadA5, fadA6.
* 3-Oxo-4,17-pregnadiene-20-carboxyl-CoA <=> 17-Hydroxy-3-oxo-4-pregnene-20-carboxyl-CoA. 3-Oxo-4,17-pregnadiene-20-carboxyl-CoA + H2O <=> 17-Hydroxy-3-oxo-4-pregnene-20-carboxyl-CoA (R13473, EC 4.2.1.-). Catalysed by 3-oxo-4,17-pregnadiene-20-carboxyl-CoA hydratase alpha subunit: HKBT1_3743; 3-oxo-4,17-pregnadiene-20-carboxyl-CoA hydratase beta subunit: HKBT1_3742.
* 17-Hydroxy-3-oxo-4-pregnene-20-carboxyl-CoA <=> Androstenedione. 17-Hydroxy-3-oxo-4-pregnene-20-carboxyl-CoA <=> Androstenedione + Propanoyl-CoA (R13474, EC 4.1.3.-). Catalysed by 17-hydroxy-3-oxo-4-pregnene-20-carboxyl-CoA lyase: ltp2 (HKBT1_3741).
* (2E)-3-[(3aS,4S,5R,7aS)-5-Hydroxy-7a-methyl-1-oxooctahydro-1H-inden-4-yl]prop-2-enoyl-CoA <=> 3-[(3aS,4S,5R,7aS)-5-Hydroxy-7a-methyl-1-oxooctahydro-1H-inden-4-yl]-3-hydroxypropanoyl-CoA. (2E)-3-[(3aS,4S,5R,7aS)-5-Hydroxy-7a-methyl-1-oxooctahydro-1H-inden-4-yl]prop-2-enoyl-CoA + H2O <=> 3-[(3aS,4S,5R,7aS)-5-Hydroxy-7a-methyl-1-oxooctahydro-1H-inden-4-yl]-3-hydroxypropanoyl-CoA (R13477, EC 4.2.1.-). Catalysed by enoyl-CoA hydratase: HKBT1_0140.
* 3-[(3aS,4S,5R,7aS)-5-Hydroxy-7a-methyl-1-oxooctahydro-1H-inden-4-yl]-3-oxopropanoyl-CoA <=> (3aS,4S,5R,7aS)-5-Hydroxy-7a-methyl-1-oxooctahydro-1H-indene-4-carboxyl-CoA + Acetyl-CoA. 3-[(3aS,4S,5R,7aS)-5-Hydroxy-7a-methyl-1-oxooctahydro-1H-inden-4-yl]-3-oxopropanoyl-CoA + CoA <=> (3aS,4S,5R,7aS)-5-Hydroxy-7a-methyl-1-oxooctahydro-1H-indene-4-carboxyl-CoA + Acetyl-CoA (R13479, EC 2.3.1.16). Catalysed by acetyl-CoA acyltransferase: ltp1, fadA5, fadA6.
* (3aS,4S,5R,7aS)-5-Hydroxy-7a-methyl-1-oxooctahydro-1H-indene-4-carboxyl-CoA <=> (7aS)-7a-Methyl-1,5-dioxo-2,3,5,6,7,7a-hexahydro-1H-indene-4-carboxyl-CoA (R13480). Catalysed by hydroxylacyl dehydrogenase: HKBT1_3760; acyl-CoA dehydrogenase: HKBT1_3754.
* (3R)-2-(2-carboxyethyl)-3-methyl-6-oxocyclohex-1-ene-1-carboxyl-CoA <=> 9-Carboxy-6-methyl-3,7-dioxononanoyl-CoA. (3R)-2-(2-carboxyethyl)-3-methyl-6-oxocyclohex-1-ene-1-carboxyl-CoA + H2O <=> 9-Carboxy-6-methyl-3,7-dioxononanoyl-CoA (R13482, EC 4.1.-.-). Catalysed by COCHEA-CoA hydrolase alpha subunit: HKBT1_3752; COCHEA-CoA hydrolase beta subunit: HKBT1_3753.
* 9-Carboxy-6-methyl-3,7-dioxononanoyl-CoA <=> 7-Carboxy-4-methyl-5-oxoheptanoyl-CoA. 9-Carboxy-6-methyl-3,7-dioxononanoyl-CoA + CoA <=> 7-Carboxy-4-methyl-5-oxoheptanoyl-CoA + Acetyl-CoA (R13483, EC 2.3.1.16). Catalysed by acetyl-CoA acyltransferase: ltp1, fadA5, fadA6.

[Other genes on the map]
* far (HKBT1_0898): fatty-acid-CoA racemase [K01796; EC 5.1.99.4]
* mcr (HKBT1_1214): putative alpha-methylacyl-CoA racemase Mcr [K01796; EC 5.1.99.4]
* fadE28 (HKBT1_3745): acyl-CoA dehydrogenase FadE28 [K22821; EC 1.3.99.-]
* fadE29 (HKBT1_3744): acyl-CoA dehydrogenase FadE29 [K22822; EC 1.3.99.-]
* HKBT1_3739: MaoC-like dehydratase [K28218; EC 4.2.1.-]
* fadE33 (HKBT1_3765): acyl-CoA dehydrogenase FadE33 [K28221; EC 1.3.99.-]
* fadE30 (HKBT1_3761): acyl-CoA dehydrogenase FadE30 [K28222; EC 1.3.99.-]
* HKBT1_3749: short chain dehydrogenase [K28225; EC 1.1.-.-]
* echA20 (HKBT1_3751): enoyl-CoA hydratase [K28227; EC 4.1.-.-]
* fadE31 (HKBT1_3763): acyl-CoA dehydrogenase FadE31 [K28230; EC 1.3.99.-]
* fadE32 (HKBT1_3764): acyl-CoA dehydrogenase FadE32 [K28231; EC 1.3.99.-]
* echA13 (HKBT1_2029): enoyl-CoA hydratase [K28232; EC 4.2.1.-]

The pathway described above: Microbial metabolism in diverse environments - Mycobacterium tuberculosis BT1
KEGG pathway mtut01120

[Modules complete in this genome]
* Pentose phosphate pathway (Pentose phosphate cycle) (M00004)
* Pentose phosphate pathway, oxidative phase, glucose-6P => ribulose-5P (M00006)
* Pentose phosphate pathway, non-oxidative phase, fructose-6P => ribose-5P (M00007)
* Assimilatory sulfate reduction, sulfate => H2S (M00176)
* Dissimilatory nitrate reduction, nitrate => ammonia (M00530)
* Phosphate acetyltransferase-acetate kinase pathway, acetyl-CoA => acetate (M00579)
* Methylcitrate cycle (M00982)
